469610.0 (lanl/friendlyNets): biotin biosynthesis I
Organism: Burkholderiales bacterium 1_1_47
9 reactions and 5 genes.
The model file names no subsystems; reactions are grouped by the subsystem or pathway that their identifiers have in BiGG, VMH, KEGG or MetaCyc, so a group may be only a fragment of its pathway.

1. rxn41452_c0, EC 2.1.1.197
   S-Adenosyl-L-methionine + Malonyl-acyl-carrierprotein- => S-Adenosyl-homocysteine + Malonyl-acp-methyl-ester  (cytosol)

2. 3-oxo-glutaryl-[acp] methyl ester synthase (rxn47768_c0)
   Malonyl-acp-methyl-ester + Malonyl-acyl-carrierprotein- <=> CO2 + ACP + 3-Ketoglutaryl-ACP-methyl-ester  (cytosol)
   Genes: EFL83564.1

3. 3-oxo-glutaryl-[acp] methyl ester reductase (rxn21857_c0), EC 1.1.1.100
   3-Ketoglutaryl-ACP-methyl-ester + NADPH + H+ <=> 3-Hydroxyglutaryl-ACP-methyl-ester + NADP  (cytosol)
   Genes: EFL83562.1

4. RXN-11477 (rxn21858_c0), EC 4.2.1.59
   3-Hydroxyglutaryl-ACP-methyl-ester => H2O + Enoylglutaryl-ACP-methyl-esters  (cytosol)
   Genes: EFL82168.1

5. RXN-11478 (rxn21859_c0), EC 1.3.1.10
   Enoylglutaryl-ACP-methyl-esters + NADPH + H+ <=> Glutaryl-ACP-methyl-esters + NADP  (cytosol)
   Genes: EFL83347.1 or EFL82874.1

6. RXN-11479 (rxn21860_c0), EC 2.3.1.41
   Malonyl-acyl-carrierprotein- + Glutaryl-ACP-methyl-esters => CO2 + ACP + 3-Ketopimeloyl-ACP-methyl-esters  (cytosol)

7. 3-oxo-pimeloyl-[acp] methyl ester reductase (rxn21861_c0), EC 1.1.1.100
   3-Ketopimeloyl-ACP-methyl-esters + NADPH + H+ <=> NADP + 3-hydroxypimeloyl-ACP-methyl-esters  (cytosol)
   Genes: EFL83562.1

8. RXN-11481 (rxn21862_c0), EC 4.2.1.59
   3-hydroxypimeloyl-ACP-methyl-esters => H2O + Enoylpimeloyl-ACP-methyl-esters  (cytosol)
   Genes: EFL82168.1

9. RXN-11482 (rxn21863_c0), EC 1.3.1.10
   Enoylpimeloyl-ACP-methyl-esters + NADPH + H+ <=> O-[S-(6-methoxycarbonylhexanoyl)pantetheine-4'-phosphoryl]-L-serine(1-) residue + NADP  (cytosol)
   Genes: EFL83347.1 or EFL82874.1